One subsystem of LF_bin_17_pep (JianfengLiu1/Biohydrogen_GEMs_iMeta), a genome-scale metabolic model of an organism or community that the file does not name: 5 reactions and 4 genes.
The model file names no subsystems; reactions are grouped by the subsystem or pathway that their identifiers have in BiGG, VMH, KEGG or MetaCyc, so a group may be only a fragment of its pathway.

1. CD6P
   CTP + D-Fructose 6-phosphate -> CDP + D-Fructose 1,6-bisphosphate + H+  (cytosol)
   Genes: LF_bin_17_GM000258

2. D Fructose 1 phosphate D glyceraldehyde 3 phosphate lyase, EC 4.1.2.13
   D-Fructose 1-phosphate <-> Dihydroxyacetone phosphate + D-Glyceraldehyde  (cytosol)
   Genes: LF_bin_17_GM001315

3. ID6P
   D-Fructose 6-phosphate + ITP -> D-Fructose 1,6-bisphosphate + H+ + IDP  (cytosol)
   Genes: LF_bin_17_GM000258

4. Mannose 1 phosphate guanylyltransferase, EC 2.7.7.13
   GTP + H+ + D-Mannose 1-phosphate -> GDP-D-mannose + Diphosphate  (cytosol)
   Genes: LF_bin_17_GM000410 or LF_bin_17_GM000763

5. UTP:D-fructose-6-phosphate 1-phosphotransferase EC:2.7.1.11
   D-Fructose 6-phosphate + UTP -> D-Fructose 1,6-bisphosphate + H+ + UDP  (cytosol)
   Genes: LF_bin_17_GM000258

Genes: LF_bin_17_GM000258, LF_bin_17_GM001315, LF_bin_17_GM000410, LF_bin_17_GM000763

Subsystem: Fructose and mannose metabolism